One subsystem of KBase model GCF_000018145.1, a genome-scale metabolic model of Dinoroseobacter shibae DFL 12 = DSM 16493: 51 reactions and 74 genes.
The model file names no subsystems; reactions are grouped by the subsystem or pathway that their identifiers have in BiGG, VMH, KEGG or MetaCyc, so a group may be only a fragment of its pathway.

- H+ [extracellular space] + Fumarate [extracellular space] <=> H+ [cytosol] + Fumarate [cytosol]. Transport of dicarboxylates, extracellular (EC 2.A.56.-.-), encoded by DSHI_RS04895 and DSHI_RS05340 and DSHI_RS03565 and DSHI_RS21030 and DSHI_RS05570 and DSHI_RS04925 and DSHI_RS09360 and DSHI_RS11920 and DSHI_RS10045 and DSHI_RS21090 and DSHI_RS16855 and DSHI_RS13975 and DSHI_RS18750 and DSHI_RS04105 and DSHI_RS10350 and DSHI_RS16005.
- Succinate [extracellular space] + H+ [extracellular space] <=> Succinate [cytosol] + H+ [cytosol]. Transport of succinate, extracellular (EC 2.A.56.-.-), encoded by DSHI_RS05340 and DSHI_RS03565 and DSHI_RS16005 and DSHI_RS21030 and DSHI_RS05570 and DSHI_RS04925 and DSHI_RS09360 and DSHI_RS11920 and DSHI_RS10045 and DSHI_RS21090 and DSHI_RS16855 and DSHI_RS13975 and DSHI_RS18750 and DSHI_RS04105 and DSHI_RS10350 and DSHI_RS04895.
- H2O [cytosol] + ATP [cytosol] + Pb [cytosol] => ADP [cytosol] + Phosphate [cytosol] + H+ [cytosol] + Pb [extracellular space]. Lead (Pb+2) ABC transporter, encoded by DSHI_RS18240 and DSHI_RS19120 and DSHI_RS04770 and DSHI_RS20445 and DSHI_RS19880 and DSHI_RS06420 and DSHI_RS19855 and DSHI_RS18265.
- H2O [cytosol] + ATP [cytosol] + L-alanylglycine [extracellular space] => ADP [cytosol] + Phosphate [cytosol] + H+ [cytosol] + L-alanylglycine [cytosol]. oligopeptide-transporting ATPase (EC 3.6.3.23, 3.A.1.5.-), encoded by DSHI_RS19150 or DSHI_RS13195 or DSHI_RS19155 or DSHI_RS19135 or (DSHI_RS15280 and DSHI_RS13175).
- H2O [cytosol] + ATP [cytosol] + ala-L-Thr-L [extracellular space] => ADP [cytosol] + Phosphate [cytosol] + H+ [cytosol] + ala-L-Thr-L [cytosol]. Dipeptide transport via ABC system (ala-thr) (EC 3.A.1.5.-), encoded by DSHI_RS19150 or DSHI_RS13195 or DSHI_RS19155 or DSHI_RS19135 or (DSHI_RS15280 and DSHI_RS13175).
- PPi [cytosol] + H+ [cytosol] => PPi [extracellular space] + H+ [extracellular space]. phosphate ABC transporter permease protein, encoded by DSHI_RS02745.
- H2O [cytosol] + ATP [cytosol] + ala-L-glu-L [extracellular space] => ADP [cytosol] + Phosphate [cytosol] + H+ [cytosol] + ala-L-glu-L [cytosol]. Dipeptide transport via ABC system (ala-glu) (EC 3.A.1.5.-), encoded by DSHI_RS19150 or DSHI_RS13195 or DSHI_RS19155 or DSHI_RS19135 or (DSHI_RS15280 and DSHI_RS13175).
- Phosphoenolpyruvate [cytosol] + Salicin [extracellular space] <=> Pyruvate [cytosol] + Salicin-6P [cytosol]. salicin transport via PEP:Pyr PTS, encoded by DSHI_RS10495.
- H2O [cytosol] + ATP [cytosol] + Cys-Gly [extracellular space] => ADP [cytosol] + Phosphate [cytosol] + H+ [cytosol] + Cys-Gly [cytosol]. oligopeptide-transporting ATPase (EC 3.6.3.23, 3.A.1.5.-), encoded by DSHI_RS19150 or DSHI_RS13195 or DSHI_RS19155 or DSHI_RS19135 or (DSHI_RS15280 and DSHI_RS13175).
- NH3 [extracellular space] <=> NH3 [cytosol]. Ammonia transport via diffusion, encoded by DSHI_RS00715.
- H2O [cytosol] + ATP [cytosol] + hexanesulfonate [extracellular space] => ADP [cytosol] + Phosphate [cytosol] + H+ [cytosol] + hexanesulfonate [cytosol]. hexanesulfonate transport via ABC system, encoded by DSHI_RS13550.
- H2O [cytosol] + ATP [cytosol] + Gly-Met [extracellular space] => ADP [cytosol] + Phosphate [cytosol] + H+ [cytosol] + Gly-Met [cytosol]. oligopeptide-transporting ATPase (EC 3.6.3.23, 3.A.1.5.-), encoded by DSHI_RS19150 or DSHI_RS13195 or DSHI_RS19155 or DSHI_RS19135 or (DSHI_RS15280 and DSHI_RS13175).
- 0.5 O2 [cytosol] + 2.5 H+ [cytosol] + Ubiquinol-8 [cytosol] => H2O [cytosol] + 2.5 H+ [extracellular space] + Ubiquinone-8 [cytosol]. cytochrome oxidase bo3 (ubiquinol-8: 2.5 protons), encoded by (DSHI_RS13645 and DSHI_RS13650) or DSHI_RS14550 or (DSHI_RS16610 and DSHI_RS20305 and DSHI_RS18980 and DSHI_RS16615).
- H2O [cytosol] + ATP [cytosol] + ala-L-asp-L [extracellular space] => ADP [cytosol] + Phosphate [cytosol] + H+ [cytosol] + ala-L-asp-L [cytosol]. oligopeptide-transporting ATPase (EC 3.6.3.23, 3.A.1.5.-), encoded by DSHI_RS19150 or DSHI_RS13195 or DSHI_RS19155 or DSHI_RS19135 or (DSHI_RS13175 and DSHI_RS15280).
- H2O [cytosol] + ATP [cytosol] + Gly-Phe [extracellular space] => ADP [cytosol] + Phosphate [cytosol] + H+ [cytosol] + Gly-Phe [cytosol]. Gly-Phe ABC transporters (EC 3.A.1.5.-), encoded by DSHI_RS19150 or DSHI_RS13195 or DSHI_RS19155 or DSHI_RS19135 or (DSHI_RS13175 and DSHI_RS15280).
- L-Alanine [extracellular space] + H+ [extracellular space] <=> L-Alanine [cytosol] + H+ [cytosol]. L-alanine transport in via proton symport, encoded by DSHI_RS09215.
- H2O [cytosol] + ATP [cytosol] + Gly-Cys [extracellular space] => ADP [cytosol] + Phosphate [cytosol] + H+ [cytosol] + Gly-Cys [cytosol]. Gly-Cys ABC transporters (EC 3.A.1.5.-), encoded by DSHI_RS19150 or DSHI_RS13195 or DSHI_RS19155 or DSHI_RS19135 or (DSHI_RS15280 and DSHI_RS13175).
- H2O [cytosol] + ATP [cytosol] + Gly-Gln [extracellular space] => ADP [cytosol] + Phosphate [cytosol] + H+ [cytosol] + Gly-Gln [cytosol]. oligopeptide-transporting ATPase (EC 3.6.3.23, 3.A.1.5.-), encoded by DSHI_RS19150 or DSHI_RS13195 or DSHI_RS19155 or DSHI_RS19135 or (DSHI_RS13175 and DSHI_RS15280).
- H+ [extracellular space] + D-Alanine [extracellular space] <=> H+ [cytosol] + D-Alanine [cytosol]. D-alanine transport via proton symport (EC 2.A.3.1.-), encoded by DSHI_RS09215.
- H2O [cytosol] + ATP [cytosol] + Mg [extracellular space] => ADP [cytosol] + Phosphate [cytosol] + H+ [cytosol] + Mg [cytosol]. Mg2+-importing ATPase (EC 3.6.3.2, 7.2.2.m), no gene assigned.
- H2O [cytosol] + ATP [cytosol] + Thyminose [extracellular space] => ADP [cytosol] + Phosphate [cytosol] + H+ [cytosol] + Thyminose [cytosol]. monosaccharide-transporting ATPase (EC 3.6.3.17), encoded by DSHI_RS02690 and DSHI_RS02685 and DSHI_RS02680 and DSHI_RS02625 and DSHI_RS07250 and DSHI_RS07255.
- Phosphate [cytosol] + H+ [cytosol] => Phosphate [extracellular space] + H+ [extracellular space]. Inorganic phosphate transporter (EC 2.A.20.-.-), encoded by DSHI_RS02745.
- Zn2+ [cytosol] + H+ [extracellular space] + K+ [extracellular space] <=> Zn2+ [extracellular space] + H+ [cytosol] + K+ [cytosol]. ZN2t4, encoded by DSHI_RS18350 and DSHI_RS20340 and DSHI_RS19965 and DSHI_RS19015.
- H2O [cytosol] + ATP [cytosol] + Gly-Tyr [extracellular space] => ADP [cytosol] + Phosphate [cytosol] + H+ [cytosol] + Gly-Tyr [cytosol]. Gly-Try ABC transporters (EC 3.A.1.5.-), encoded by DSHI_RS19150 or DSHI_RS13195 or DSHI_RS19155 or DSHI_RS19135 or (DSHI_RS15280 and DSHI_RS13175).
- H+ [cytosol] + Na+ [extracellular space] <=> H+ [extracellular space] + Na+ [cytosol]. Proton sodium antiport, encoded by DSHI_RS04760.
- Cl- [cytosol] <=> Cl- [extracellular space]. chlorideion transport out via diffusion, encoded by DSHI_RS12275.
- H2O [cytosol] + ATP [cytosol] + Ala-Leu [extracellular space] => ADP [cytosol] + Phosphate [cytosol] + H+ [cytosol] + Ala-Leu [cytosol]. oligopeptide-transporting ATPase (EC 3.6.3.23, 3.A.1.5.-), encoded by DSHI_RS19150 or DSHI_RS13195 or DSHI_RS19155 or DSHI_RS19135 or (DSHI_RS13175 and DSHI_RS15280).
- H2O [cytosol] + ATP [cytosol] + Nitrate [extracellular space] => ADP [cytosol] + Phosphate [cytosol] + H+ [cytosol] + Nitrate [cytosol]. nitrate-transporting ATPase (EC 3.6.3.26, 7.3.2.e), encoded by DSHI_RS05990 and DSHI_RS21020 and DSHI_RS12920 and DSHI_RS02505 and DSHI_RS07400.
- H+ [extracellular space] + K+ [extracellular space] + Cd2+ [cytosol] <=> H+ [cytosol] + K+ [cytosol] + Cd2+ [extracellular space]. cadminum transport out via antiport, encoded by DSHI_RS18350 and DSHI_RS20340 and DSHI_RS19965 and DSHI_RS19015.
- H2O [cytosol] + ATP [cytosol] + L-Cysteate [extracellular space] => ADP [cytosol] + Phosphate [cytosol] + H+ [cytosol] + L-Cysteate [cytosol]. cysteate transport via ABC system, encoded by DSHI_RS13550.
- H2O [cytosol] + ATP [cytosol] + gly-asp-L [extracellular space] => ADP [cytosol] + Phosphate [cytosol] + H+ [cytosol] + gly-asp-L [cytosol]. oligopeptide-transporting ATPase (EC 3.6.3.23), encoded by DSHI_RS19150 or DSHI_RS13195 or DSHI_RS19155 or DSHI_RS19135 or (DSHI_RS15280 and DSHI_RS13175).
- H2O [cytosol] + ATP [cytosol] + MOPS [extracellular space] => ADP [cytosol] + Phosphate [cytosol] + H+ [cytosol] + MOPS [cytosol]. MOPS transport via ABC system, encoded by DSHI_RS13550.
- H2O [cytosol] + ATP [cytosol] + gly-pro-L [extracellular space] => ADP [cytosol] + Phosphate [cytosol] + H+ [cytosol] + gly-pro-L [cytosol]. Dipeptide transport via ABC system (gly-pro-L) (EC 3.A.1.5.-), encoded by DSHI_RS19150 or DSHI_RS13195 or DSHI_RS19155 or DSHI_RS19135 or (DSHI_RS15280 and DSHI_RS13175).
- Sulfate [extracellular space] + H+ [extracellular space] <=> Sulfate [cytosol] + H+ [cytosol]. sulfate transport in via proton symport (EC 2.A.53.-.-), encoded by DSHI_RS10520.
- 0.5 O2 [cytosol] + 6 H+ [cytosol] + 2 Cytochrome c2+ [cytosol] <=> H2O [cytosol] + 4 H+ [extracellular space] + 2 Cytochrome c3+ [cytosol]. cytochrome-c oxidase (H+/e- = 2) (EC 1.9.3.1), encoded by DSHI_RS12135 and DSHI_RS19625 and DSHI_RS05845 and DSHI_RS19620 and DSHI_RS05825.
- H2O [cytosol] + ATP [cytosol] + D-Ribose [cytosol] => ADP [cytosol] + Phosphate [cytosol] + H+ [cytosol] + D-Ribose [extracellular space]. D-ribose transport out via ABC system (EC 3.A.1.2.-), encoded by DSHI_RS02690 and DSHI_RS02685 and DSHI_RS02625 and DSHI_RS02680 and DSHI_RS07250 and DSHI_RS07255.
- H2O [cytosol] + ATP [cytosol] + Gly-Leu [extracellular space] => ADP [cytosol] + Phosphate [cytosol] + H+ [cytosol] + Gly-Leu [cytosol]. Gly-Leu ABC transporters (EC 3.A.1.5.-), encoded by DSHI_RS19150 or DSHI_RS13195 or DSHI_RS19155 or DSHI_RS19135 or (DSHI_RS13175 and DSHI_RS15280).
- H2O [cytosol] + ATP [cytosol] + BIOT [extracellular space] => ADP [cytosol] + Phosphate [cytosol] + H+ [cytosol] + BIOT [cytosol]. Biotin ABC transporter, encoded by DSHI_RS18620 and DSHI_RS18640 and DSHI_RS10860.
- H2O [cytosol] + ATP [cytosol] + Mn2+ [extracellular space] => ADP [cytosol] + Phosphate [cytosol] + Mn2+ [cytosol] + H+ [cytosol]. ABC-type manganese permease complex (EC 3.6.3.35, 3.A.1.15.-, 7.2.2.c), encoded by DSHI_RS08435 and DSHI_RS08440 and DSHI_RS08430 and DSHI_RS08445.
- O2 [extracellular space] <=> O2 [cytosol]. O2 transport via diffusion, no gene assigned.
- H+ [extracellular space] + Choline [extracellular space] <=> H+ [cytosol] + Choline [cytosol]. choline transport via proton symport, encoded by DSHI_RS10785.
- H2O [cytosol] + ATP [cytosol] + gly-glu-L [extracellular space] => ADP [cytosol] + Phosphate [cytosol] + H+ [cytosol] + gly-glu-L [cytosol]. Dipeptide transport via ABC system (gly-glu), encoded by DSHI_RS19150 or DSHI_RS13195 or DSHI_RS19155 or DSHI_RS19135 or (DSHI_RS15280 and DSHI_RS13175).
- H2O [cytosol] + ATP [cytosol] + Ala-Gln [extracellular space] => ADP [cytosol] + Phosphate [cytosol] + H+ [cytosol] + Ala-Gln [cytosol]. oligopeptide-transporting ATPase (EC 3.6.3.23, 3.A.1.5.-), encoded by DSHI_RS19150 or DSHI_RS13195 or DSHI_RS19155 or DSHI_RS19135 or (DSHI_RS13175 and DSHI_RS15280).
- H2O [cytosol] + ATP [cytosol] + met-L-ala-L [extracellular space] => ADP [cytosol] + Phosphate [cytosol] + H+ [cytosol] + met-L-ala-L [cytosol]. Dipeptide transport via ABC system (met-ala) (EC 3.A.1.5.-), encoded by DSHI_RS19150 or DSHI_RS13195 or DSHI_RS19155 or DSHI_RS19135 or (DSHI_RS13175 and DSHI_RS15280).
- H2O [cytosol] + ATP [cytosol] + gly-asn-L [extracellular space] => ADP [cytosol] + Phosphate [cytosol] + H+ [cytosol] + gly-asn-L [cytosol]. Dipeptide transport via ABC system (gly-asn) (EC 3.A.1.5.-), encoded by DSHI_RS19150 or DSHI_RS13195 or DSHI_RS19155 or DSHI_RS19135 or (DSHI_RS13175 and DSHI_RS15280).
- H2O [cytosol] + ATP [cytosol] + Ala-His [extracellular space] => ADP [cytosol] + Phosphate [cytosol] + H+ [cytosol] + Ala-His [cytosol]. oligopeptide-transporting ATPase (EC 3.6.3.23, 3.A.1.5.-), encoded by DSHI_RS19150 or DSHI_RS13195 or DSHI_RS19155 or DSHI_RS19135 or (DSHI_RS13175 and DSHI_RS15280).
- CO2 [extracellular space] <=> CO2 [cytosol]. CO2 transporter via diffusion, no gene assigned.
- 4-Hydroxy-benzylalcohol [cytosol] => 4-Hydroxy-benzylalcohol [extracellular space]. transport of 4-hydroxybenzyl alcohol [extraorganism-cytosol](passive), no gene assigned.
- Co2+ [extracellular space] => Co2+ [cytosol]. cobalt transport in/out via permease (no H+), no gene assigned.
- H2O [cytosol] + ATP [cytosol] + Cu2+ [extracellular space] => ADP [cytosol] + Phosphate [cytosol] + Cu2+ [cytosol] + H+ [cytosol]. Copper transport via ABC system, encoded by DSHI_RS18240 and DSHI_RS04770 and DSHI_RS19120 and DSHI_RS20445 and DSHI_RS19880 and DSHI_RS06420 and DSHI_RS03410 and DSHI_RS19855 and DSHI_RS18265.
- H2O [cytosol] + ATP [cytosol] + Cu2+ [cytosol] => ADP [cytosol] + Phosphate [cytosol] + Cu2+ [extracellular space] + H+ [cytosol]. Copper-transporting ATPase (EC 3.6.3.-, 3.6.3.4, 3.A.3.-.-), encoded by DSHI_RS18240 and DSHI_RS04770 and DSHI_RS19120 and DSHI_RS20445 and DSHI_RS19880 and DSHI_RS06420 and DSHI_RS03410 and DSHI_RS18265 and DSHI_RS19855.

Subsystem: Transport